1302.83 (emmamglass/PATHGENN): D-Glutamine and D-glutamate metabolism
Organism: Streptococcus gordonii
3 reactions and 4 genes.
The model file names no subsystems; reactions are grouped by the subsystem or pathway that their identifiers have in BiGG, VMH, KEGG or MetaCyc, so a group may be only a fragment of its pathway.
Identifiers like sgo:SGO_1676 are KEGG genes, often of other species, which seem to stand in for this genome's matching genes.

reaction | equation | compartment | EC | gene rule | PMID
rxn00193_c: Glutamate Racemase | L-Glutamate ⇌ D-Glutamate | cytosol | 5.1.1.3 | sgo:SGO_1676 | -
rxn02008_c: UDP-N-acetylmuramoyl-L-alanine:D-glutamate ligase(ADP-forming) | UDP-N-acetylmuramoyl-L-alanine + ATP + D-Glutamate → UDP-N-acetylmuramoyl-L-alanyl-D-glutamate + ADP + Phosphate + H+ | cytosol | 6.3.2.9 | sgo:SGO_0671 | -
rxn02286_c: UDP-N-acetylmuramate:L-alanine ligase (ADP-forming) | UDP-MurNAc + ATP + L-Alanine → UDP-N-acetylmuramoyl-L-alanine + ADP + Phosphate + H+ | cytosol | 6.3.2.8 | metz:METMT2_0819 or sgo:SGO_0515 | -

Genes: sgo:SGO_1676, metz:METMT2_0819, sgo:SGO_0515, sgo:SGO_0671